Pentose Phosphate Pathway in Saccharomyces cerevisiae S288C
Subsystem of SciMM904wyr1 (JBEI/jqmm), a genome-scale metabolic model of Saccharomyces cerevisiae S288C. It holds 15 reactions and 16 genes.

1. Deoxyribokinase, EC 2.7.1.15
   ATP + Deoxyribose -> 2-Deoxy-D-ribose 5-phosphate + ADP + H+  (cytosol)
   Genes: RBK1 [YCR036W]

2. Glucose 6 phosphate dehydrogenase  endoplasmic reticulum, EC 1.1.1.363, 1.1.1.49
   D-Glucose 6-phosphate + NADP+ -> 6-phospho-D-glucono-1,5-lactone + H+ + NADPH  (endoplasmic reticulum)

3. Phosphoglucomutase, EC 5.4.2.2, 5.4.2.5, 5.4.2.8
   D-Glucose 1-phosphate <-> D-Glucose 6-phosphate  (cytosol)
   Genes: PGM1 [YKL127W] or PGM2 [YMR105C]

4. G6PDH2
   D-Glucose 6-phosphate + NADP+ -> 6-phospho-D-glucono-1,5-lactone + H+ + NADPH  (cytosol)
   Genes: ZWF1 [YNL241C]

5. 6-phosphogluconolactonase, EC 3.1.1.31
   6-phospho-D-glucono-1,5-lactone + H2O -> 6-Phospho-D-gluconate + H+  (cytosol)
   Genes: SOL1 [YNR034W] or SOL3 [YHR163W] or SOL4 [YGR248W] or SOL2 [YCR073W-A]

6. Phosphogluconate dehydrogenase, EC 1.1.1.351, 1.1.1.44
   6-Phospho-D-gluconate + NADP+ -> CO2 + NADPH + D-Ribulose 5-phosphate  (cytosol)
   Genes: GND2 [YGR256W] or GND1 [YHR183W]

7. Ribulose 5-phosphate 3-epimerase, EC 5.1.3.1
   D-Ribulose 5-phosphate <-> D-Xylulose 5-phosphate  (cytosol)
   Genes: RPE1 [YJL121C]

8. TK1
   D-Xylulose 5-phosphate <-> TKC2 + Glyceraldehyde 3-phosphate  (cytosol)
   Genes: TKL2 [YBR117C] or TKL1 [YPR074C]

9. TK2
   D-Fructose 6-phosphate <-> TKC2 + D-Erythrose 4-phosphate  (cytosol)
   Genes: TKL2 [YBR117C] or TKL1 [YPR074C]

10. TK3
   Sedoheptulose 7-phosphate <-> TKC2 + alpha-D-Ribose 5-phosphate  (cytosol)
   Genes: TKL2 [YBR117C] or TKL1 [YPR074C]

11. Phosphopentomutase, EC 5.4.2, 5.4.2.2, 5.4.2.7
   alpha-D-Ribose 1-phosphate <-> alpha-D-Ribose 5-phosphate  (cytosol)
   Genes: PGM1 [YKL127W] or PGM2 [YMR105C]

12. Ribose-5-phosphate isomerase, EC 5.3.1.6
   alpha-D-Ribose 5-phosphate <-> D-Ribulose 5-phosphate  (cytosol)
   Genes: RKI1 [YOR095C]

13. TA2
   Sedoheptulose 7-phosphate <-> TAC3 + D-Erythrose 4-phosphate  (cytosol)
   Genes: TAL1 [YLR354C] or NQM1 [YGR043C]

14. TA1
   D-Fructose 6-phosphate <-> TAC3 + Glyceraldehyde 3-phosphate  (cytosol)
   Genes: TAL1 [YLR354C] or NQM1 [YGR043C]

15. Ribokinase, EC 2.7.1.15
   ATP + D-Ribose -> ADP + H+ + alpha-D-Ribose 5-phosphate  (cytosol)
   Genes: RBK1 [YCR036W]